Transport [ce, erm] in Saccharomyces cerevisiae S288C
Subsystem of Model Exported from COBRA Toolbox (hongzhonglu/yeast_GEM_multi_omics_analysis), a genome-scale metabolic model of Saccharomyces cerevisiae S288C. It holds 52 reactions and 1 gene.

1. 1-phosphatidyl-1D-myo-inositol (1-16:0, 2-16:1) transport, ER membrane-cell envelope
   1-phosphatidyl-1D-myo-inositol (1-16:0, 2-16:1) (s_3118) ⇌ 1-phosphatidyl-1D-myo-inositol (1-16:0, 2-16:1) (s_3323)  (cytoplasm)

2. 1-phosphatidyl-1D-myo-inositol (1-16:1, 2-16:1) transport, ER membrane-cell envelope
   1-phosphatidyl-1D-myo-inositol (1-16:1, 2-16:1) (s_3119) ⇌ 1-phosphatidyl-1D-myo-inositol (1-16:1, 2-16:1) (s_3326)  (cytoplasm)

3. 1-phosphatidyl-1D-myo-inositol (1-18:0, 2-16:1) transport, ER membrane-cell envelope
   1-phosphatidyl-1D-myo-inositol (1-18:0, 2-16:1) (s_3120) ⇌ 1-phosphatidyl-1D-myo-inositol (1-18:0, 2-16:1) (s_3328)  (cytoplasm)

4. 1-phosphatidyl-1D-myo-inositol (1-18:1, 2-16:1) transport, ER membrane-cell envelope
   1-phosphatidyl-1D-myo-inositol (1-18:1, 2-16:1) (s_3121) ⇌ 1-phosphatidyl-1D-myo-inositol (1-18:1, 2-16:1) (s_3330)  (cytoplasm)

5. 1-phosphatidyl-1D-myo-inositol (1-16:0, 2-18:1) transport, ER membrane-cell envelope
   1-phosphatidyl-1D-myo-inositol (1-16:0, 2-18:1) (s_3122) ⇌ 1-phosphatidyl-1D-myo-inositol (1-16:0, 2-18:1) (s_3332)  (cytoplasm)

6. 1-phosphatidyl-1D-myo-inositol (1-16:1, 2-18:1) transport, ER membrane-cell envelope
   1-phosphatidyl-1D-myo-inositol (1-16:1, 2-18:1) (s_3123) ⇌ 1-phosphatidyl-1D-myo-inositol (1-16:1, 2-18:1) (s_3334)  (cytoplasm)

7. 1-phosphatidyl-1D-myo-inositol (1-18:0, 2-18:1) transport, ER membrane-cell envelope
   1-phosphatidyl-1D-myo-inositol (1-18:0, 2-18:1) (s_3124) ⇌ 1-phosphatidyl-1D-myo-inositol (1-18:0, 2-18:1) (s_3336)  (cytoplasm)

8. 1-phosphatidyl-1D-myo-inositol (1-18:1, 2-18:1) transport, ER membrane-cell envelope
   1-phosphatidyl-1D-myo-inositol (1-18:1, 2-18:1) (s_3125) ⇌ 1-phosphatidyl-1D-myo-inositol (1-18:1, 2-18:1) (s_3338)  (cytoplasm)

9. phosphatidylcholine (1-16:0, 2-16:1) transport, ER membrane-cell envelope
   phosphatidylcholine (1-16:0, 2-16:1) (s_3207) ⇌ phosphatidylcholine (1-16:0, 2-16:1) (s_3448)  (cytoplasm)

10. phosphatidylcholine (1-16:1, 2-16:1) transport, ER membrane-cell envelope
   phosphatidylcholine (1-16:1, 2-16:1) (s_3208) ⇌ phosphatidylcholine (1-16:1, 2-16:1) (s_3452)  (cytoplasm)

11. phosphatidylcholine (1-18:0, 2-16:1) transport, ER membrane-cell envelope
   phosphatidylcholine (1-18:0, 2-16:1) (s_3209) ⇌ phosphatidylcholine (1-18:0, 2-16:1) (s_3454)  (cytoplasm)

12. phosphatidylcholine (1-18:1, 2-16:1) transport, ER membrane-cell envelope
   phosphatidylcholine (1-18:1, 2-16:1) (s_3210) ⇌ phosphatidylcholine (1-18:1, 2-16:1) (s_3456)  (cytoplasm)

13. phosphatidylcholine (1-16:0, 2-18:1) transport, ER membrane-cell envelope
   phosphatidylcholine (1-16:0, 2-18:1) (s_3211) ⇌ phosphatidylcholine (1-16:0, 2-18:1) (s_3458)  (cytoplasm)

14. phosphatidylcholine (1-16:1, 2-18:1) transport, ER membrane-cell envelope
   phosphatidylcholine (1-16:1, 2-18:1) (s_3212) ⇌ phosphatidylcholine (1-16:1, 2-18:1) (s_3460)  (cytoplasm)

15. phosphatidylcholine (1-18:0, 2-18:1) transport, ER membrane-cell envelope
   phosphatidylcholine (1-18:0, 2-18:1) (s_3213) ⇌ phosphatidylcholine (1-18:0, 2-18:1) (s_3461)  (cytoplasm)

16. phosphatidylcholine (1-18:1, 2-18:1) transport, ER membrane-cell envelope
   phosphatidylcholine (1-18:1, 2-18:1) (s_3214) ⇌ phosphatidylcholine (1-18:1, 2-18:1) (s_3462)  (cytoplasm)

17. phosphatidylethanolamine (1-16:0, 2-16:1) transport, ER membrane-cell envelope
   phosphatidylethanolamine (1-16:0, 2-16:1) (s_3181) ⇌ phosphatidylethanolamine (1-16:0, 2-16:1) (s_3465)  (cytoplasm)
   Genes: DRS2 [YAL026C]

18. phosphatidylethanolamine (1-16:1, 2-16:1) transport, ER membrane-cell envelope
   phosphatidylethanolamine (1-16:1, 2-16:1) (s_3185) ⇌ phosphatidylethanolamine (1-16:1, 2-16:1) (s_3467)  (cytoplasm)
   Genes: DRS2 [YAL026C]

19. phosphatidylethanolamine (1-18:0, 2-16:1) transport, ER membrane-cell envelope
   phosphatidylethanolamine (1-18:0, 2-16:1) (s_3187) ⇌ phosphatidylethanolamine (1-18:0, 2-16:1) (s_3469)  (cytoplasm)
   Genes: DRS2 [YAL026C]

20. phosphatidylethanolamine (1-18:1, 2-16:1) transport, ER membrane-cell envelope
   phosphatidylethanolamine (1-18:1, 2-16:1) (s_3189) ⇌ phosphatidylethanolamine (1-18:1, 2-16:1) (s_3471)  (cytoplasm)
   Genes: DRS2 [YAL026C]

21. phosphatidylethanolamine (1-16:0, 2-18:1) transport, ER membrane-cell envelope
   phosphatidylethanolamine (1-16:0, 2-18:1) (s_3191) ⇌ phosphatidylethanolamine (1-16:0, 2-18:1) (s_3473)  (cytoplasm)
   Genes: DRS2 [YAL026C]

22. phosphatidylethanolamine (1-16:1, 2-18:1) transport, ER membrane-cell envelope
   phosphatidylethanolamine (1-16:1, 2-18:1) (s_3193) ⇌ phosphatidylethanolamine (1-16:1, 2-18:1) (s_3474)  (cytoplasm)
   Genes: DRS2 [YAL026C]

23. phosphatidylethanolamine (1-18:0, 2-18:1) transport, ER membrane-cell envelope
   phosphatidylethanolamine (1-18:0, 2-18:1) (s_3195) ⇌ phosphatidylethanolamine (1-18:0, 2-18:1) (s_3475)  (cytoplasm)
   Genes: DRS2 [YAL026C]

24. phosphatidylethanolamine (1-18:1, 2-18:1) transport, ER membrane-cell envelope
   phosphatidylethanolamine (1-18:1, 2-18:1) (s_3197) ⇌ phosphatidylethanolamine (1-18:1, 2-18:1) (s_3476)  (cytoplasm)
   Genes: DRS2 [YAL026C]

25. lignoceric acid transport, cell envelope-ER membrane
   lignoceric acid (s_2864) ⇌ lignoceric acid (s_2869)  (cytoplasm)

26. cerotic acid transport, cell envelope-ER membrane
   cerotic acid (s_2866) ⇌ cerotic acid (s_2870)  (cytoplasm)

27. phosphatidate (1-16:0, 2-16:1) transport, cell envelope-ER membrane
   phosphatidate (1-16:0, 2-16:1) (s_3527) ⇌ phosphatidate (1-16:0, 2-16:1) (s_2954)  (cytoplasm)

28. phosphatidate (1-16:1, 2-16:1) transport, cell envelope-ER membrane
   phosphatidate (1-16:1, 2-16:1) (s_3528) ⇌ phosphatidate (1-16:1, 2-16:1) (s_2956)  (cytoplasm)

29. phosphatidate (1-18:0, 2-16:1) transport, cell envelope-ER membrane
   phosphatidate (1-18:0, 2-16:1) (s_3529) ⇌ phosphatidate (1-18:0, 2-16:1) (s_2958)  (cytoplasm)

30. phosphatidate (1-18:1, 2-16:1) transport, cell envelope-ER membrane
   phosphatidate (1-18:1, 2-16:1) (s_3530) ⇌ phosphatidate (1-18:1, 2-16:1) (s_2960)  (cytoplasm)

31. phosphatidate (1-16:0, 2-18:1) transport, cell envelope-ER membrane
   phosphatidate (1-16:0, 2-18:1) (s_3531) ⇌ phosphatidate (1-16:0, 2-18:1) (s_2955)  (cytoplasm)

32. phosphatidate (1-16:1, 2-18:1) transport, cell envelope-ER membrane
   phosphatidate (1-16:1, 2-18:1) (s_3532) ⇌ phosphatidate (1-16:1, 2-18:1) (s_2957)  (cytoplasm)

33. phosphatidate (1-18:0, 2-18:1) transport, cell envelope-ER membrane
   phosphatidate (1-18:0, 2-18:1) (s_3533) ⇌ phosphatidate (1-18:0, 2-18:1) (s_2959)  (cytoplasm)

34. phosphatidate (1-18:1, 2-18:1) transport, cell envelope-ER membrane
   phosphatidate (1-18:1, 2-18:1) (s_3534) ⇌ phosphatidate (1-18:1, 2-18:1) (s_2961)  (cytoplasm)

35. 1-phosphatidyl-1D-myo-inositol 4-phosphate (1-16:0, 2-16:1) transport, cell envelope-ER membrane
   1-phosphatidyl-1D-myo-inositol 4-phosphate (1-16:0, 2-16:1) (s_3325) ⇌ 1-phosphatidyl-1D-myo-inositol 4-phosphate (1-16:0, 2-16:1) (s_3584)  (cytoplasm)

36. 1-phosphatidyl-1D-myo-inositol 4-phosphate (1-16:1, 2-16:1) transport, cell envelope-ER membrane
   1-phosphatidyl-1D-myo-inositol 4-phosphate (1-16:1, 2-16:1) (s_3327) ⇌ 1-phosphatidyl-1D-myo-inositol 4-phosphate (1-16:1, 2-16:1) (s_3585)  (cytoplasm)

37. 1-phosphatidyl-1D-myo-inositol 4-phosphate (1-18:0, 2-16:1) transport, cell envelope-ER membrane
   1-phosphatidyl-1D-myo-inositol 4-phosphate (1-18:0, 2-16:1) (s_3329) ⇌ 1-phosphatidyl-1D-myo-inositol 4-phosphate (1-18:0, 2-16:1) (s_3586)  (cytoplasm)

38. 1-phosphatidyl-1D-myo-inositol 4-phosphate (1-18:1, 2-16:1) transport, cell envelope-ER membrane
   1-phosphatidyl-1D-myo-inositol 4-phosphate (1-18:1, 2-16:1) (s_3331) ⇌ 1-phosphatidyl-1D-myo-inositol 4-phosphate (1-18:1, 2-16:1) (s_3587)  (cytoplasm)

39. 1-phosphatidyl-1D-myo-inositol 4-phosphate (1-16:0, 2-18:1) transport, cell envelope-ER membrane
   1-phosphatidyl-1D-myo-inositol 4-phosphate (1-16:0, 2-18:1) (s_3333) ⇌ 1-phosphatidyl-1D-myo-inositol 4-phosphate (1-16:0, 2-18:1) (s_3588)  (cytoplasm)

40. 1-phosphatidyl-1D-myo-inositol 4-phosphate (1-16:1, 2-18:1) transport, cell envelope-ER membrane
   1-phosphatidyl-1D-myo-inositol 4-phosphate (1-16:1, 2-18:1) (s_3335) ⇌ 1-phosphatidyl-1D-myo-inositol 4-phosphate (1-16:1, 2-18:1) (s_3589)  (cytoplasm)

41. 1-phosphatidyl-1D-myo-inositol 4-phosphate (1-18:0, 2-18:1) transport, cell envelope-ER membrane
   1-phosphatidyl-1D-myo-inositol 4-phosphate (1-18:0, 2-18:1) (s_3337) ⇌ 1-phosphatidyl-1D-myo-inositol 4-phosphate (1-18:0, 2-18:1) (s_3590)  (cytoplasm)

42. 1-phosphatidyl-1D-myo-inositol 4-phosphate (1-18:1, 2-18:1) transport, cell envelope-ER membrane
   1-phosphatidyl-1D-myo-inositol 4-phosphate (1-18:1, 2-18:1) (s_3339) ⇌ 1-phosphatidyl-1D-myo-inositol 4-phosphate (1-18:1, 2-18:1) (s_3591)  (cytoplasm)

43. 1-phosphatidyl-1D-myo-inositol 4,5-bisphosphate (1-16:0, 2-16:1) transport, cell envelope-ER membrane
   1-phosphatidyl-1D-myo-inositol 4,5-bisphosphate (1-16:0, 2-16:1) (s_3408) ⇌ 1-phosphatidyl-1D-myo-inositol 4,5-bisphosphate (1-16:0, 2-16:1) (s_3608)  (cytoplasm)

44. 1-phosphatidyl-1D-myo-inositol 4,5-bisphosphate (1-16:1, 2-16:1) transport, cell envelope-ER membrane
   1-phosphatidyl-1D-myo-inositol 4,5-bisphosphate (1-16:1, 2-16:1) (s_3409) ⇌ 1-phosphatidyl-1D-myo-inositol 4,5-bisphosphate (1-16:1, 2-16:1) (s_3609)  (cytoplasm)

45. 1-phosphatidyl-1D-myo-inositol 4,5-bisphosphate (1-18:0, 2-16:1) transport, cell envelope-ER membrane
   1-phosphatidyl-1D-myo-inositol 4,5-bisphosphate (1-18:0, 2-16:1) (s_3410) ⇌ 1-phosphatidyl-1D-myo-inositol 4,5-bisphosphate (1-18:0, 2-16:1) (s_3610)  (cytoplasm)

46. 1-phosphatidyl-1D-myo-inositol 4,5-bisphosphate (1-18:1, 2-16:1) transport, cell envelope-ER membrane
   1-phosphatidyl-1D-myo-inositol 4,5-bisphosphate (1-18:1, 2-16:1) (s_3411) ⇌ 1-phosphatidyl-1D-myo-inositol 4,5-bisphosphate (1-18:1, 2-16:1) (s_3611)  (cytoplasm)

47. 1-phosphatidyl-1D-myo-inositol 4,5-bisphosphate (1-16:0, 2-18:1) transport, cell envelope-ER membrane
   1-phosphatidyl-1D-myo-inositol 4,5-bisphosphate (1-16:0, 2-18:1) (s_3412) ⇌ 1-phosphatidyl-1D-myo-inositol 4,5-bisphosphate (1-16:0, 2-18:1) (s_3612)  (cytoplasm)

48. 1-phosphatidyl-1D-myo-inositol 4,5-bisphosphate (1-16:1, 2-18:1) transport, cell envelope-ER membrane
   1-phosphatidyl-1D-myo-inositol 4,5-bisphosphate (1-16:1, 2-18:1) (s_3413) ⇌ 1-phosphatidyl-1D-myo-inositol 4,5-bisphosphate (1-16:1, 2-18:1) (s_3613)  (cytoplasm)

49. 1-phosphatidyl-1D-myo-inositol 4,5-bisphosphate (1-18:0, 2-18:1) transport, cell envelope-ER membrane
   1-phosphatidyl-1D-myo-inositol 4,5-bisphosphate (1-18:0, 2-18:1) (s_3414) ⇌ 1-phosphatidyl-1D-myo-inositol 4,5-bisphosphate (1-18:0, 2-18:1) (s_3614)  (cytoplasm)

50. 1-phosphatidyl-1D-myo-inositol 4,5-bisphosphate (1-18:1, 2-18:1) transport, cell envelope-ER membrane
   1-phosphatidyl-1D-myo-inositol 4,5-bisphosphate (1-18:1, 2-18:1) (s_3415) ⇌ 1-phosphatidyl-1D-myo-inositol 4,5-bisphosphate (1-18:1, 2-18:1) (s_3615)  (cytoplasm)

51. zymosteryl palmitoleate transport, ER membrane-cell envelope
   zymosteryl palmitoleate (s_3446) ⇌ zymosteryl palmitoleate (s_3669)  (cytoplasm)

52. zymosteryl oleate transport, ER membrane-cell envelope
   zymosteryl oleate (s_3445) ⇌ zymosteryl oleate (s_3670)  (cytoplasm)